Generated by homology with MetaCyc database (JunGeng/Microbiota-D3): pyruvate fermentation to butanoate
Organism: Pyramidobacter piscolens W5455
4 reactions and 5 genes.

1. butyryl-CoA dehydrogenase;butanoyl-CoA dehydrogenase (BUTYRYL-COA-DEHYDROGENASE-RXN), EC 1.3.8.1
   butanoyl-CoA + ETF-Oxidized + H+ ⇌ crotonyl-CoA + ETF-Reduced  (system)
   Genes: WP_009165378.1
   Evidence: PMID 13130521, 13319294, 13130522, 7601336

2. pyruvate synthase;pyruvate:ferredoxin oxidoreductase;pyruvate ferredoxin oxidoreductase;pyruvate-ferredoxin oxidoreductase (PYRUFLAVREDUCT-RXN), EC 1.2.7.1
   CoA + 2 Oxidized-ferredoxins + pyruvate ⇌ acetyl-CoA + CO2 + H+ + 2 Reduced-ferredoxins  (system)
   Genes: WP_009164326.1 or nifJ [WP_009166018.1]

3. acetyl-CoA C-acetyltransferase;acetoacetyl-CoA thiolase;acetyl-CoA acetyltransferase;acetoacetyl-CoA beta-ketothiolase (ACETYL-COA-ACETYLTRANSFER-RXN), EC 2.3.1.9
   2 acetyl-CoA ⇌ acetoacetyl-CoA + CoA  (system)
   Genes: WP_009165453.1

4. phosphotransbutyrylase (PHOSPHATE-BUTYRYLTRANSFERASE-RXN), EC 2.3.1.19
   butanoyl-CoA + phosphate ⇌ butanoyl phosphate + CoA  (system)
   Genes: WP_009166232.1

Genes: WP_009165453.1, WP_009165378.1, WP_009164326.1, nifJ, WP_009166232.1